Alternate Carbon Metabolism in Streptococcus uberis 0140J
Subsystem of KBase model GCF_000009545.1, a genome-scale metabolic model of Streptococcus uberis 0140J. It holds 8 reactions and 16 genes.
The model file names no subsystems; reactions are grouped by the subsystem or pathway that their identifiers have in BiGG, VMH, KEGG or MetaCyc, so a group may be only a fragment of its pathway.

reaction | equation | compartment | EC | gene rule | PMID
rxn00816_c0: Lactose galactohydrolase | H2O + LACT ⇌ D-Glucose + Galactose | cytosol | 3.2.1.108, 3.2.1.23 | SUB_RS00305 | -
rxn08129_c0: Amylomaltase (maltohexaose) | Maltose + Maltohexaose ⇌ D-Glucose + Maltoheptaose | cytosol | 2.4.1.25 | SUB_RS05730 | -
rxn08943_c0: Maltodextrin phosphorylase (maltoheptaose) | Phosphate + Maltoheptaose ⇌ Glucose-1-phosphate + Maltohexaose | cytosol | - | SUB_RS05725 | -
rxn08941_c0: Maltodextrin phosphorylase (maltopentaose) | Phosphate + Maltopentaose ⇌ Glucose-1-phosphate + Maltotetraose | cytosol | - | SUB_RS05725 | -
rxn08942_c0: Maltodextrin phosphorylase (maltohexaose) | Phosphate + Maltohexaose ⇌ Glucose-1-phosphate + Maltopentaose | cytosol | - | SUB_RS05725 | -
rxn01133_c0: Acetyl-CoA:maltose O-acetyltransferase | Acetyl-CoA + Maltose → CoA + Acetyl-maltose | cytosol | 2.3.1.79 | SUB_RS06705 and SUB_RS04670 | -
rxn00546_c0: D-Mannitol-1-phosphate:NAD+ 5-oxidoreductase | NAD + D-mannitol-1-phosphate ⇌ NADH + H+ + D-fructose-6-phosphate | cytosol | 1.1.1.17 | SUB_RS04995 and SUB_RS01520 | -
rxn08025_c0: Arbutin 6-phosphate glucohydrolase | H2O + Arbutin-6P ⇌ D-glucose-6-phosphate + Quinol | cytosol | 3.2.1.86 | SUB_RS04095 and SUB_RS04360 and SUB_RS04235 and SUB_RS07895 and SUB_RS01115 and SUB_RS04255 and SUB_RS01620 and SUB_RS04560 and SUB_RS04220 | -